Path2Models BMID000000140626: Glyoxylate and dicarboxylate metabolism
Organism: Ethanoligenens harbinense (strain DSM 18485 / JCM 12961 / CGMCC 1.5033 / YUAN-3)
12 reactions and 19 genes.
The model assigns no subsystems; reactions are grouped by the KEGG pathway of their KEGG reaction, so a group may be only a fragment of its pathway. Arrows are two-way because the pipeline did not curate directions.

reaction | equation | compartment | EC | gene rule | PMID
isocitrate hydro-lyase (cis-aconitate-forming) | H2O + cis-aconitate(3-) ⇌ isocitrate(3-) | intracellular | 4.2.1.3 | Ethha_1388 | -
citrate hydro-lyase (cis-aconitate-forming) | H2O + cis-aconitate(3-) ⇌ citrate | intracellular | 4.2.1.3, 4.2.1.4 | Ethha_1388 or MetaCyc_GIWT_1425_MONOMER | -
acetyl-CoA:oxaloacetate C-acetyltransferase (thioester-hydrolysing) | H2O + acetyl-CoA(4-) + oxaloacetate ⇌ H(+) + CoA + citrate | intracellular | 2.3.3.1, 2.3.3.3, 4.1.3.7 | Ethha_0775 or MetaCyc_GIWT_794_MONOMER | -
L-Glutamate:ammonia ligase (ADP-forming) | H(+) + L-glutamine zwitterion + ADP + phosphate ⇌ NH4(+) + ATP + L-glutamate | intracellular | 6.3.1.2 | Ethha_0401 or Ethha_1097 or MetaCyc_GIWT_407_MONOMER or MetaCyc_GIWT_1125_MONOMER | -
L-glutamate:ferredoxin oxidoreductase (transaminating) | 2 H(+) + 2 reduced ferredoxin + 2-oxoglutarate + L-glutamine zwitterion ⇌ 2 oxidized ferredoxin + 2 L-glutamate | intracellular | 1.4.7.1 | Ethha_2699 or MetaCyc_GIWT_1382_MONOMER or MetaCyc_GIWT_2765_MONOMER or MetaCyc_GIWT_2764_MONOMER | -
glycine synthase | glycine + (6S)-5,6,7,8-tetrahydrofolate + NAD(+) ⇌ NADH(2-) + CO(2) + NH4(+) + (6R)-5,10-methylenetetrahydrofolate | intracellular | 1.4.4.2, 1.8.1.4, 2.1.2.10 | - | -
Formate:NAD+ oxidoreductase | formate + NAD(+) ⇌ NADH(2-) + CO(2) | intracellular | 1.2.1.2 | - | -
(S)-malate:NAD+ oxidoreductase | H(+) + NADH(2-) + oxaloacetate ⇌ NAD(+) + (S)-malate | intracellular | 1.1.1.299, 1.1.1.37, 1.1.1.38 | MetaCyc_GIWT_2770_MONOMER | -
5,10-Methylenetetrahydrofolate:glycine hydroxymethyltransferase | (6R)-5,10-methylenetetrahydrofolate + H2O + glycine ⇌ L-serine + (6S)-5,6,7,8-tetrahydrofolate | intracellular | 2.1.2.1 | Ethha_0447 or MetaCyc_GIWT_460_MONOMER | -
L-Serine:glyoxylate aminotransferase | L-serine + glyoxylate ⇌ glycine + 3-hydroxypyruvate | intracellular | 2.6.1.45 | Ethha_0447 | -
10-Formyltetrahydrofolate amidohydrolase | H2O + 10-formyltetrahydrofolate(2-) ⇌ H(+) + formate + (6S)-5,6,7,8-tetrahydrofolate | intracellular | 3.5.1.10 | - | -
2-Phosphoglycolate phosphohydrolase | H2O + 2-phosphonatoglycolate(3-) ⇌ glycolate + phosphate | intracellular | 3.1.3.18 | Ethha_0564 or Ethha_0831 or Ethha_1080 or Ethha_2770 | -